One subsystem of Arabidopsis_thaliana_SEED_model (dengxiao01/model_contorl), a genome-scale metabolic model of Arabidopsis thaliana: 5 reactions and 17 genes.
The model file names no subsystems; reactions are grouped by the subsystem or pathway that their identifiers have in BiGG, VMH, KEGG or MetaCyc, so a group may be only a fragment of its pathway.

1. acyl coa transferase (c18:1(c9)), EC 6.2.1.3
   ATP + CoA + Oleate → PPi + AMP + H+ + cis-octadec-9-enoyl-coa  (endoplasmic_Reticulum_0)
   Genes: AT4G11030 or LACS2 or LACS8 or LACS1 or LACS3 or LACS4 or LACS9 or LACS6 or LACS7

2. acyl coa transferase (c18:1(c9)), EC 6.2.1.3
   ATP + CoA + Oleate → PPi + AMP + H+ + cis-octadec-9-enoyl-coa  (peroxisome_0)
   Genes: AT4G11030 or LACS2 or LACS8 or LACS1 or LACS3 or LACS4 or LACS9 or LACS6 or LACS7

3. RXN-7903, EC 1.14.19.2
   O2 + Stearoyl-[acyl-carrier protein] + Reduced-ferredoxins ⇌ 2 H2O + O-(S-(9Z)-octadecenoylpantetheine-4'-phosphoryl)-L-serine residue + Oxidized-ferredoxins  (stroma_0)
   Genes: AT3G02630 or AT5G16240 or AT5G16230 or AT3G02620 or AT3G02610

4. oleoyl acyl carrier protein hydrolase d0, EC 3.1.2.14
   H2O + H+ + O-(S-(9Z)-octadecenoylpantetheine-4'-phosphoryl)-L-serine residue ⇌ Oleate + ACP  (stroma_0)
   Genes: AT4G13050 or FATB or FaTA

5. acyl coa transferase (c18:1(c9)), EC 6.2.1.3
   ATP + CoA + Oleate → PPi + AMP + H+ + cis-octadec-9-enoyl-coa  (stroma_0)
   Genes: AT4G11030 or LACS2 or LACS8 or LACS1 or LACS3 or LACS4 or LACS9 or LACS6 or LACS7

Subsystem: oleate biosynthesis I (plants)